AGORA2 Campylobacter jejuni subsp jejuni LMG 9081: Fatty acid synthesis
Organism: Campylobacter jejuni subsp jejuni LMG 9081
100 reactions and 7 genes.

- 2-methylpropionyl-ACP,isobutyryl-ACP + H+ + Malonyl-[acyl-carrier protein] → 4-methyl-3-oxo-pentanoyl-ACP + acyl carrier protein + CO2 in the cytosol. 2-methylpropionyl-ACPmalonyl-[acyl-carrier-protein] C-acyltransferase (decarboxylating) (EC 2.3.1.41), encoded by (CJE139_RS06500 or CJE139_RS06460) and CJE139_RS04005.
- 4-methyl-3-oxo-pentanoyl-ACP + H+ + NADPH ⇌ 4-methyl-3-hydroxy-pentanoyl-ACP + NADP+ in the cytosol. 4-methyl-3-oxo-pentanoyl-ACPNADP+ oxidoreductase (EC 1.1.1.100), encoded by CJE139_RS03575 or CJE139_RS04040.
- acyl carrier protein + ATP + laurate → AMP + Dodecanoyl-ACP (n-C12:0ACP) + Diphosphate in the cytosol. acyl-[acyl-carrier-protein] synthetase  (n-C12:0) (EC 6.2.1.20), no gene assigned.
- Dodecanoyl-ACP (n-C12:0ACP) + H+ + Malonyl-[acyl-carrier protein] → 3-Oxotetradecanoyl-[acyl-carrier protein] + acyl carrier protein + CO2 in the cytosol. 3-oxoacyl-[acyl-carrier-protein] synthase (n-C14:0) (EC 2.3.1.41), encoded by CJE139_RS04005 and (CJE139_RS06460 or CJE139_RS06500).
- 3-Oxotetradecanoyl-[acyl-carrier protein] + H+ + NADPH ⇌ (R)-3-Hydroxytetradecanoyl-[acyl-carrier protein] + NADP+ in the cytosol. 3-oxoacyl-[acyl-carrier-protein] reductase (n-C14:0) (EC 1.1.1.100), encoded by (CJE139_RS04040 or CJE139_RS03575) or WP_002859879.1.
- (R)-3-Hydroxytetradecanoyl-[acyl-carrier protein] → H2O + trans-Tetradec-2-enoyl-[acyl-carrier protein] in the cytosol. 3-hydroxyacyl-[acyl-carrier-protein] dehydratase (n-C14:0) (EC 4.2.1.59), no gene assigned.
- H+ + NADH + trans-Tetradec-2-enoyl-[acyl-carrier protein] → Myristoyl-ACP (n-C14:0ACP) + NAD+ in the cytosol. enoyl-[acyl-carrier-protein] reductase (NADH) (n-C14:0) (EC 1.3.1.9), encoded by CJE139_RS02295.
- H+ + Malonyl-[acyl-carrier protein] + Myristoyl-ACP (n-C14:0ACP) → 3-Oxohexadecanoyl-[acyl-carrier protein] + acyl carrier protein + CO2 in the cytosol. 3-oxoacyl-[acyl-carrier-protein] synthase (n-C16:0) (EC 2.3.1.41), encoded by CJE139_RS04005 and (CJE139_RS06460 or CJE139_RS06500).
- 3-Oxohexadecanoyl-[acyl-carrier protein] + H+ + NADPH ⇌ R-3-hydroxypalmitoyl-[acyl-carrier protein] + NADP+ in the cytosol. 3-oxoacyl-[acyl-carrier-protein] reductase (n-C16:0) (EC 1.1.1.100), encoded by (CJE139_RS03575 or CJE139_RS04040) or WP_002859879.1.
- 3-methylbutanoyl-ACP,isovaleryl-ACP + H+ + Malonyl-[acyl-carrier protein] → 5-methyl-3-oxo-hexanoyl-ACP + acyl carrier protein + CO2 in the cytosol. 3-methylbutanoyl-ACPmalonyl-[acyl-carrier-protein] C-acyltransferase (decarboxylating) (EC 2.3.1.41), encoded by CJE139_RS04005 and (CJE139_RS06460 or CJE139_RS06500).
- 5-methyl-3-oxo-hexanoyl-ACP + H+ + NADPH ⇌ 5-methyl-3-hydroxy-hexanoyl-ACP + NADP+ in the cytosol. 5-methyl-3-oxo-hexanoyl-ACPNADP+ oxidoreductase (EC 1.1.1.100), encoded by CJE139_RS04040 or CJE139_RS03575.
- 5-methyl-3-hydroxy-hexanoyl-ACP → 5-methyl-trans-hex-2-enoyl-ACP + H2O in the cytosol. 5-methyl-3-hydroxy-hexanoyl-ACP hydro-lyase (EC 4.2.1.59), no gene assigned.
- 5-methyl-trans-hex-2-enoyl-ACP + H+ + NADH → 5-methyl-hexanoyl-ACP + NAD+ in the cytosol. 5-methyl-trans-hex-2-enoyl-ACPNAD+ oxidoreductase (A-specific) (EC 1.3.1.9), encoded by CJE139_RS02295.
- 5-methyl-hexanoyl-ACP + H+ + Malonyl-[acyl-carrier protein] → 7-methyl-3-oxo-octanoyl-ACP + acyl carrier protein + CO2 in the cytosol. 5-methyl-hexanoyl-ACPmalonyl-[acyl-carrier-protein] C-acyltransferase (decarboxylating) (EC 2.3.1.41), encoded by CJE139_RS04005 and (CJE139_RS06460 or CJE139_RS06500).
- 7-methyl-3-oxo-octanoyl-ACP + H+ + NADPH ⇌ 7-methyl-3-hydroxy-octanoyl-ACP + NADP+ in the cytosol. 7-methyl-3-oxo-octanoyl-ACPNADP+ oxidoreductase (EC 1.1.1.100), encoded by CJE139_RS03575 or CJE139_RS04040.
- 7-methyl-3-hydroxy-octanoyl-ACP → 7-methyl-trans-oct-2-enoyl-ACP + H2O in the cytosol. 7-methyl-3-hydroxy-octanoyl-ACP hydro-lyase (EC 4.2.1.59), no gene assigned.
- 7-methyl-trans-oct-2-enoyl-ACP + H+ + NADH → 7-methyl-octanoyl-ACP + NAD+ in the cytosol. 7-methyl-trans-oct-2-enoyl-ACPNAD+ oxidoreductase (A-specific) (EC 1.3.1.9), encoded by CJE139_RS02295.
- 7-methyl-octanoyl-ACP + H+ + Malonyl-[acyl-carrier protein] → 9-methyl-3-oxo-decanoyl-ACP + acyl carrier protein + CO2 in the cytosol. 7-methyl-octanoyl-ACPmalonyl-[acyl-carrier-protein] C-acyltransferase (decarboxylating) (EC 2.3.1.41), encoded by (CJE139_RS06460 or CJE139_RS06500) and CJE139_RS04005.
- 9-methyl-3-oxo-decanoyl-ACP + H+ + NADPH ⇌ 9-methyl-3-hydroxy-decanoyl-ACP + NADP+ in the cytosol. 9-methyl-3-oxo-decanoyl-ACPNADP+ oxidoreductase (EC 1.1.1.100), encoded by CJE139_RS03575 or CJE139_RS04040.
- 9-methyl-3-hydroxy-decanoyl-ACP → 9-methyl-trans-dec-2-enoyl-ACP + H2O in the cytosol. 9-methyl-3-hydroxy-decanoyl-ACP hydro-lyase (EC 4.2.1.59), no gene assigned.
- 9-methyl-trans-dec-2-enoyl-ACP + H+ + NADH → 9-methyl-decanoyl-ACP + NAD+ in the cytosol. 9-methyl-trans-dec-2-enoyl-ACPNAD+ oxidoreductase (A-specific) (EC 1.3.1.9), encoded by CJE139_RS02295.
- 9-methyl-decanoyl-ACP + H+ + Malonyl-[acyl-carrier protein] → 11-methyl-3-oxo-dodecanoyl-ACP + acyl carrier protein + CO2 in the cytosol. 9-methyl-decanoyl-ACPmalonyl-[acyl-carrier-protein] C-acyltransferase (decarboxylating) (EC 2.3.1.41), encoded by CJE139_RS04005 and (CJE139_RS06500 or CJE139_RS06460).
- 11-methyl-3-oxo-dodecanoyl-ACP + H+ + NADPH ⇌ 11-methyl-3-hydroxy-dodecanoyl-ACP + NADP+ in the cytosol. 11-methyl-3-oxo-dodecanoyl-ACPNADP+ oxidoreductase (EC 1.1.1.100), encoded by CJE139_RS04040 or CJE139_RS03575.
- 11-methyl-3-hydroxy-dodecanoyl-ACP → 11-methyl-trans-dodec-2-enoyl-ACP + H2O in the cytosol. 11-methyl-3-hydroxy-dodecanoyl-ACP hydro-lyase (EC 4.2.1.59), no gene assigned.
- 11-methyl-trans-dodec-2-enoyl-ACP + H+ + NADH → 11-methyl-dodecanoyl-ACP + NAD+ in the cytosol. 11-methyl-trans-dodec-2-enoyl-ACPNAD+ oxidoreductase (A-specific) (EC 1.3.1.9), encoded by CJE139_RS02295.
- 11-methyl-dodecanoyl-ACP + H+ + Malonyl-[acyl-carrier protein] → 13-methyl-3-oxo-tetra-decanoyl-ACP + acyl carrier protein + CO2 in the cytosol. 11-methyl-dodecanoyl-ACPmalonyl-[acyl-carrier-protein] C-acyltransferase (decarboxylating) (EC 2.3.1.41), encoded by CJE139_RS04005 and (CJE139_RS06460 or CJE139_RS06500).
- 13-methyl-3-oxo-tetra-decanoyl-ACP + H+ + NADPH ⇌ 13-methyl-3-hydroxy-tetra-decanoyl-ACP + NADP+ in the cytosol. 13-methyl-3-oxo-tetra-decanoyl-ACPNADP+ oxidoreductase (EC 1.1.1.100), encoded by CJE139_RS04040 or CJE139_RS03575.
- 13-methyl-3-hydroxy-tetra-decanoyl-ACP → 13-methyl-trans-tetra-dec-2-enoyl-ACP + H2O in the cytosol. 13-methyl-3-hydroxy-tetra-decanoyl-ACP hydro-lyase (EC 4.2.1.59), no gene assigned.
- 13-methyl-trans-tetra-dec-2-enoyl-ACP + H+ + NADH → 13-methyl-tetra-decanoyl-ACP + NAD+ in the cytosol. 13-methyl-trans-tetra-dec-2-enoyl-ACPNAD+ oxidoreductase (A-specific) (EC 1.3.1.9), encoded by CJE139_RS02295.
- 13-methyl-tetra-decanoyl-ACP + H+ + Malonyl-[acyl-carrier protein] → 15-methyl-3-oxo-hexa-decanoyl-ACP + acyl carrier protein + CO2 in the cytosol. 13-methyl-tetra-decanoyl-ACPmalonyl-[acyl-carrier-protein] C-acyltransferase (decarboxylating) (EC 2.3.1.41), encoded by CJE139_RS04005 and (CJE139_RS06500 or CJE139_RS06460).
- 15-methyl-3-oxo-hexa-decanoyl-ACP + H+ + NADPH ⇌ 15-methyl-3-hydroxy-hexa-decanoyl-ACP + NADP+ in the cytosol. 15-methyl-3-oxo-hexa-decanoyl-ACPNADP+ oxidoreductase (EC 1.1.1.100), encoded by CJE139_RS04040 or CJE139_RS03575.
- 15-methyl-3-hydroxy-hexa-decanoyl-ACP → 15-methyl-trans-hexa-dec-2-enoyl-ACP + H2O in the cytosol. 15-methyl-3-hydroxy-hexa-decanoyl-ACP hydro-lyase (EC 4.2.1.59), no gene assigned.
- 15-methyl-trans-hexa-dec-2-enoyl-ACP + H+ + NADH → 15-methyl-hexa-decanoyl-ACP + NAD+ in the cytosol. 15-methyl-trans-hexa-dec-2-enoyl-ACPNAD+ oxidoreductase (A-specific) (EC 1.3.1.9), encoded by CJE139_RS02295.
- 2-methylbutanoyl-ACP,2-methylbutyryl-ACP + H+ + Malonyl-[acyl-carrier protein] → 4-methyl-3-oxo-hexanoyl-ACP + acyl carrier protein + CO2 in the cytosol. 4-methyl-3-oxo-hexanoyl-ACPmalonyl-[acyl-carrier-protein] C-acyltransferase (decarboxylating) (EC 2.3.1.41), encoded by CJE139_RS04005 and (CJE139_RS06500 or CJE139_RS06460).
- 4-methyl-3-oxo-hexanoyl-ACP + H+ + NADPH ⇌ 4-methyl-3-hydroxy-hexanoyl-ACP + NADP+ in the cytosol. 4-methyl-3-oxo-hexanoyl-ACPNADP+ oxidoreductase (EC 1.1.1.100), encoded by CJE139_RS03575 or CJE139_RS04040.
- 4-methyl-3-hydroxy-hexanoyl-ACP → 4-methyl-trans-hex-2-enoyl-ACP + H2O in the cytosol. 4-methyl-3-hydroxy-hexanoyl-ACP hydro-lyase (EC 4.2.1.59), no gene assigned.
- 4-methyl-trans-hex-2-enoyl-ACP + H+ + NADH → 4-methyl-hexanoyl-ACP + NAD+ in the cytosol. 4-methyl-trans-hex-2-enoyl-ACPNAD+ oxidoreductase (A-specific) (EC 1.3.1.9), encoded by CJE139_RS02295.
- 4-methyl-hexanoyl-ACP + H+ + Malonyl-[acyl-carrier protein] → 6-methyl-3-oxo-octanoyl-ACP + acyl carrier protein + CO2 in the cytosol. 4-methyl-hexanoyl-ACPmalonyl-[acyl-carrier-protein] C-acyltransferase (decarboxylating) (EC 2.3.1.41), encoded by (CJE139_RS06460 or CJE139_RS06500) and CJE139_RS04005.
- 6-methyl-3-oxo-octanoyl-ACP + H+ + NADPH ⇌ 6-methyl-3-hydroxy-octanoyl-ACP + NADP+ in the cytosol. 6-methyl-3-oxo-octanoyl-ACPNADP+ oxidoreductase (EC 1.1.1.100), encoded by CJE139_RS04040 or CJE139_RS03575.
- 6-methyl-3-hydroxy-octanoyl-ACP → 6-methyl-trans-oct-2-enoyl-ACP + H2O in the cytosol. 6-methyl-3-hydroxy-octanoyl-ACP hydro-lyase (EC 4.2.1.59), no gene assigned.
- 6-methyl-trans-oct-2-enoyl-ACP + H+ + NADH → 6-methyl-octanoyl-ACP + NAD+ in the cytosol. 6-methyl-trans-oct-2-enoyl-ACPNAD+ oxidoreductase (A-specific) (EC 1.3.1.9), encoded by CJE139_RS02295.
- 6-methyl-octanoyl-ACP + H+ + Malonyl-[acyl-carrier protein] → 8-methyl-3-oxo-decanoyl-ACP + acyl carrier protein + CO2 in the cytosol. 6-methyl-octanoyl-ACPmalonyl-[acyl-carrier-protein] C-acyltransferase (decarboxylating) (EC 2.3.1.41), encoded by CJE139_RS04005 and (CJE139_RS06460 or CJE139_RS06500).
- 8-methyl-3-oxo-decanoyl-ACP + H+ + NADPH ⇌ 8-methyl-3-hydroxy-decanoyl-ACP + NADP+ in the cytosol. 8-methyl-3-oxo-decanoyl-ACPNADP+ oxidoreductase (EC 1.1.1.100), encoded by CJE139_RS04040 or CJE139_RS03575.
- 8-methyl-3-hydroxy-decanoyl-ACP → 8-methyl-trans-dec-2-enoyl-ACP + H2O in the cytosol. 8-methyl-3-hydroxy-decanoyl-ACP hydro-lyase (EC 4.2.1.59), no gene assigned.
- 8-methyl-trans-dec-2-enoyl-ACP + H+ + NADH → 8-methyl-decanoyl-ACP + NAD+ in the cytosol. 8-methyl-trans-dec-2-enoyl-ACPNAD+ oxidoreductase (A-specific) (EC 1.3.1.9), encoded by CJE139_RS02295.
- 8-methyl-decanoyl-ACP + H+ + Malonyl-[acyl-carrier protein] → 10-methyl-3-oxo-dodecanoyl-ACP + acyl carrier protein + CO2 in the cytosol. 8-methyl-decanoyl-ACPmalonyl-[acyl-carrier-protein] C-acyltransferase (decarboxylating) (EC 2.3.1.41), encoded by (CJE139_RS06460 or CJE139_RS06500) and CJE139_RS04005.
- 10-methyl-3-oxo-dodecanoyl-ACP + H+ + NADPH ⇌ 10-methyl-3-hydroxy-dodecanoyl-ACP + NADP+ in the cytosol. 10-methyl-3-oxo-dodecanoyl-ACPNADP+ oxidoreductase (EC 1.1.1.100), encoded by CJE139_RS03575 or CJE139_RS04040.
- 10-methyl-3-hydroxy-dodecanoyl-ACP → 10-methyl-trans-dodec-2-enoyl-ACP + H2O in the cytosol. 10-methyl-3-hydroxy-dodecanoyl-ACP hydro-lyase (EC 4.2.1.59), no gene assigned.
- 10-methyl-trans-dodec-2-enoyl-ACP + H+ + NADH → 10-methyl-dodecanoyl-ACP + NAD+ in the cytosol. 10-methyl-trans-dodec-2-enoyl-ACPNAD+ oxidoreductase (A-specific) (EC 1.3.1.9), encoded by CJE139_RS02295.
- 10-methyl-dodecanoyl-ACP + H+ + Malonyl-[acyl-carrier protein] → 12-methyl-3-oxo-tetra-decanoyl-ACP + acyl carrier protein + CO2 in the cytosol. 10-methyl-dodecanoyl-ACPmalonyl-[acyl-carrier-protein] C-acyltransferase (decarboxylating) (EC 2.3.1.41), encoded by (CJE139_RS06500 or CJE139_RS06460) and CJE139_RS04005.
- 12-methyl-3-oxo-tetra-decanoyl-ACP + H+ + NADPH ⇌ 12-methyl-3-hydroxy-tetra-decanoyl-ACP + NADP+ in the cytosol. 12-methyl-3-oxo-tetra-decanoyl-ACPNADP+ oxidoreductase (EC 1.1.1.100), encoded by CJE139_RS03575 or CJE139_RS04040.
- 12-methyl-3-hydroxy-tetra-decanoyl-ACP → 12-methyl-trans-tetra-dec-2-enoyl-ACP + H2O in the cytosol. 12-methyl-3-hydroxy-tetra-decanoyl-ACP hydro-lyase (EC 4.2.1.59), no gene assigned.
- 12-methyl-trans-tetra-dec-2-enoyl-ACP + H+ + NADH → 12-methyl-tetra-decanoyl-ACP + NAD+ in the cytosol. 12-methyl-trans-tetra-dec-2-enoyl-ACPNAD+ oxidoreductase (A-specific) (EC 1.3.1.9), encoded by CJE139_RS02295.
- 12-methyl-tetra-decanoyl-ACP + H+ + Malonyl-[acyl-carrier protein] → 14-methyl-3-oxo-hexa-decanoyl-ACP + acyl carrier protein + CO2 in the cytosol. 12-methyl-tetra-decanoyl-ACPmalonyl-[acyl-carrier-protein] C-acyltransferase (decarboxylating) (EC 2.3.1.41), encoded by (CJE139_RS06500 or CJE139_RS06460) and CJE139_RS04005.
- 14-methyl-3-oxo-hexa-decanoyl-ACP + H+ + NADPH ⇌ 14-methyl-3-hydroxy-hexa-decanoyl-ACP + NADP+ in the cytosol. 14-methyl-3-oxo-hexa-decanoyl-ACPNADP+ oxidoreductase (EC 1.1.1.100), encoded by CJE139_RS03575 or CJE139_RS04040.
- 14-methyl-3-hydroxy-hexa-decanoyl-ACP → 14-methyl-trans-hexa-dec-2-enoyl-ACP + H2O in the cytosol. 14-methyl-3-hydroxy-hexa-decanoyl-ACP hydro-lyase (EC 4.2.1.59), no gene assigned.
- 14-methyl-trans-hexa-dec-2-enoyl-ACP + H+ + NADH → 14-methyl-hexa-decanoyl-ACP + NAD+ in the cytosol. 14-methyl-trans-hexa-dec-2-enoyl-ACPNAD+ oxidoreductase (A-specific) (EC 1.3.1.9), encoded by CJE139_RS02295.
- 10-methyl-trans-undec-2-enoyl-ACP + H+ + NADH → 10-methyl-undecanoyl-ACP + NAD+ in the cytosol. 10-methyl-trans-undec-2-enoyl-ACPNAD+ oxidoreductase (A-specific) (EC 1.3.1.9), encoded by CJE139_RS02295.
- 10-methyl-undecanoyl-ACP + H+ + Malonyl-[acyl-carrier protein] → 12-methyl-3-oxo-tridecanoyl-ACP + acyl carrier protein + CO2 in the cytosol. 10-methyl-undecanoyl-ACPmalonyl-[acyl-carrier-protein] C-acyltransferase (decarboxylating) (EC 2.3.1.41), encoded by CJE139_RS04005 and (CJE139_RS06500 or CJE139_RS06460).
- 12-methyl-3-oxo-tridecanoyl-ACP + H+ + NADPH ⇌ 12-methyl-3-hydroxy-tridecanoyl-ACP + NADP+ in the cytosol. 12-methyl-3-oxo-tridecanoyl-ACPNADP+ oxidoreductase (EC 1.1.1.100), encoded by CJE139_RS03575 or CJE139_RS04040.
- 12-methyl-trans-tridec-2-enoyl-ACP + H+ + NADH → 12-methyl-tridecanoyl-ACP + NAD+ in the cytosol. 12-methyl-trans-tridec-2-enoyl-ACPNAD+ oxidoreductase (A-specific) (EC 1.3.1.9), encoded by CJE139_RS02295.
- 12-methyl-tridecanoyl-ACP + H+ + Malonyl-[acyl-carrier protein] → 14-methyl-3-oxo-pentadecanoyl-ACP + acyl carrier protein + CO2 in the cytosol. 12-methyl-tridecanoyl-ACPmalonyl-[acyl-carrier-protein] C-acyltransferase (decarboxylating) (EC 2.3.1.41), encoded by (CJE139_RS06460 or CJE139_RS06500) and CJE139_RS04005.
- 14-methyl-3-oxo-pentadecanoyl-ACP + H+ + NADPH ⇌ 14-methyl-3-hydroxy-pentadecanoyl-ACP + NADP+ in the cytosol. 14-methyl-3-oxo-pentadecanoyl-ACPNADP+ oxidoreductase (EC 1.1.1.100), encoded by CJE139_RS03575 or CJE139_RS04040.
- 14-methyl-trans-pentadec-2-enoyl-ACP + H+ + NADH → 14-methyl-pentadecanoyl-ACP + NAD+ in the cytosol. 14-methyl-trans-pentadec-2-enoyl-ACPNAD+ oxidoreductase (A-specific) (EC 1.3.1.9), encoded by CJE139_RS02295.
- H+ + NADH + trans-Hexadec-2-enoyl-[acyl-carrier protein] → NAD+ + Palmitoyl-ACP (n-C16:0ACP) in the cytosol. enoyl-[acyl-carrier-protein] reductase (NADH) (n-C16:0) (EC 1.3.1.9), encoded by CJE139_RS02295.
- H+ + Malonyl-[acyl-carrier protein] + Palmitoyl-ACP (n-C16:0ACP) → 3-Oxooctadecanoyl-[acyl-carrier protein] + acyl carrier protein + CO2 in the cytosol. 3-oxoacyl-[acyl-carrier-protein] synthase (n-C18:0) (EC 2.3.1.41), encoded by CJE139_RS04005 and (CJE139_RS06500 or CJE139_RS06460).
- 3-Oxooctadecanoyl-[acyl-carrier protein] + H+ + NADPH ⇌ (R)-3-Hydroxyoctadecanoyl-[acyl-carrier protein] + NADP+ in the cytosol. 3-oxoacyl-[acyl-carrier-protein] reductase (n-C18:0) (EC 1.1.1.100), encoded by CJE139_RS03575 or CJE139_RS04040.
- H+ + NADH + trans-octadec-2-enoyl-[acyl-carrier protein] → NAD+ + Octadecanoyl-ACP (n-C18:0ACP) in the cytosol. enoyl-[acyl-carrier-protein] reductase (NADH) (n-C18:0) (EC 1.3.1.9), encoded by CJE139_RS02295.
- 4-methyl-trans-pent-2-enoyl-ACP + H+ + NADH → 4-methyl-pentanoyl-ACP + NAD+ in the cytosol. 4-methyl-trans-pent-2-enoyl-ACPNAD+ oxidoreductase (A-specific) (EC 1.3.1.9), encoded by CJE139_RS02295.
- 4-methyl-pentanoyl-ACP + H+ + Malonyl-[acyl-carrier protein] → 6-methyl-3-oxo-heptanoyl-ACP + acyl carrier protein + CO2 in the cytosol. 4-methyl-pentanoyl-ACPmalonyl-[acyl-carrier-protein] C-acyltransferase (decarboxylating) (EC 2.3.1.41), encoded by (CJE139_RS06500 or CJE139_RS06460) and CJE139_RS04005.
- 6-methyl-3-oxo-heptanoyl-ACP + H+ + NADPH ⇌ 6-methyl-3-hydroxy-heptanoyl-ACP + NADP+ in the cytosol. 6-methyl-3-oxo-heptanoyl-ACPNADP+ oxidoreductase (EC 1.1.1.100), encoded by CJE139_RS03575 or CJE139_RS04040.
- 6-methyl-trans-hept-2-enoyl-ACP + H+ + NADH → 6-methyl-heptanoyl-ACP + NAD+ in the cytosol. 6-methyl-trans-hept-2-enoyl-ACPNAD+ oxidoreductase (A-specific) (EC 1.3.1.9), encoded by CJE139_RS02295.
- 6-methyl-heptanoyl-ACP + H+ + Malonyl-[acyl-carrier protein] → 8-methyl-3-oxo-nonanoyl-ACP + acyl carrier protein + CO2 in the cytosol. 6-methyl-heptanoyl-ACPmalonyl-[acyl-carrier-protein] C-acyltransferase (decarboxylating) (EC 2.3.1.41), encoded by (CJE139_RS06500 or CJE139_RS06460) and CJE139_RS04005.
- 8-methyl-3-oxo-nonanoyl-ACP + H+ + NADPH ⇌ 8-methyl-3-hydroxy-nonanoyl-ACP + NADP+ in the cytosol. 8-methyl-3-oxo-nonanoyl-ACPNADP+ oxidoreductase (EC 1.1.1.100), encoded by CJE139_RS03575 or CJE139_RS04040.
- 8-methyl-trans-non-2-enoyl-ACP + H+ + NADH → 8-methyl-nonanoyl-ACP + NAD+ in the cytosol. 8-methyl-trans-non-2-enoyl-ACPNAD+ oxidoreductase (A-specific) (EC 1.3.1.9), encoded by CJE139_RS02295.
- 8-methyl-nonanoyl-ACP + H+ + Malonyl-[acyl-carrier protein] → 10-methyl-3-oxo-undecanoyl-ACP + acyl carrier protein + CO2 in the cytosol. 8-methyl-nonanoyl-ACPmalonyl-[acyl-carrier-protein] C-acyltransferase (decarboxylating) (EC 2.3.1.41), encoded by (CJE139_RS06500 or CJE139_RS06460) and CJE139_RS04005.
- 10-methyl-3-oxo-undecanoyl-ACP + H+ + NADPH ⇌ 10-methyl-3-hydroxy-undecanoyl-ACP + NADP+ in the cytosol. 10-methyl-3-oxo-undecanoyl-ACPNADP+ oxidoreductase (EC 1.1.1.100), encoded by CJE139_RS03575 or CJE139_RS04040.
- ATP + CoA + tetradecanoate (n-C14:0) → AMP + Diphosphate + Tetradecanoyl-CoA (n-C14:0CoA) in the cytosol. Fatty-Acid- Coenzyme A Ligase (Tetradecanoate) (EC 6.2.1.3), no gene assigned.
- Acetyl-ACP + H+ + Malonyl-[acyl-carrier protein] → acyl carrier protein + Acetoacetyl-ACP + CO2 in the cytosol. beta-ketoacyl-ACP synthase (EC 2.3.1.41), encoded by CJE139_RS04005 and (CJE139_RS06460 or CJE139_RS06500).
- Acetoacetyl-ACP + H+ + NADPH ⇌ (3R)-3-Hydroxyacyl-[acyl-carrier protein] + NADP+ in the cytosol. 3-oxoacyl-[acyl-carrier-protein] reductase (n-C4:0) (EC 1.1.1.100), encoded by (CJE139_RS03575 or CJE139_RS04040) or WP_002859879.1.
- (3R)-3-Hydroxyacyl-[acyl-carrier protein] → But-2-enoyl-[acyl-carrier protein] + H2O in the cytosol. 3-hydroxyacyl-[acyl-carrier-protein] dehydratase (n-C4:0) (EC 4.2.1.59), no gene assigned.
- But-2-enoyl-[acyl-carrier protein] + H+ + NADH → Butyryl-ACP (n-C4:0ACP) + NAD+ in the cytosol. enoyl-[acyl-carrier-protein] reductase (NADH) (n-C4:0) (EC 1.3.1.9), encoded by CJE139_RS02295.
- Butyryl-ACP (n-C4:0ACP) + H+ + Malonyl-[acyl-carrier protein] → 3-Oxohexanoyl-[acyl-carrier protein] + acyl carrier protein + CO2 in the cytosol. 3-oxoacyl-[acyl-carrier-protein] synthase (n-C6:0) (EC 2.3.1.41), encoded by CJE139_RS04005 and (CJE139_RS06460 or CJE139_RS06500).
- 3-Oxohexanoyl-[acyl-carrier protein] + H+ + NADPH ⇌ (R)-3-Hydroxyhexanoyl-[acyl-carrier protein] + NADP+ in the cytosol. 3-oxoacyl-[acyl-carrier-protein] reductase (n-C6:0) (EC 1.1.1.100), encoded by (CJE139_RS03575 or CJE139_RS04040) or WP_002859879.1.
- (R)-3-Hydroxyhexanoyl-[acyl-carrier protein] → H2O + trans-Hex-2-enoyl-[acyl-carrier protein] in the cytosol. 3-hydroxyacyl-[acyl-carrier-protein] dehydratase (n-C6:0) (EC 4.2.1.59), no gene assigned.
- H+ + NADH + trans-Hex-2-enoyl-[acyl-carrier protein] → Hexanoyl-ACP (n-C6:0ACP) + NAD+ in the cytosol. enoyl-[acyl-carrier-protein] reductase (NADH) (n-C6:0) (EC 1.3.1.9), encoded by CJE139_RS02295.
- H+ + Hexanoyl-ACP (n-C6:0ACP) + Malonyl-[acyl-carrier protein] → 3-Oxooctanoyl-[acyl-carrier protein] + acyl carrier protein + CO2 in the cytosol. 3-oxoacyl-[acyl-carrier-protein] synthase (n-C8:0) (EC 2.3.1.41), encoded by (CJE139_RS06500 or CJE139_RS06460) and CJE139_RS04005.
- 3-Oxooctanoyl-[acyl-carrier protein] + H+ + NADPH ⇌ (R)-3-Hydroxyoctanoyl-[acyl-carrier protein] + NADP+ in the cytosol. 3-oxoacyl-[acyl-carrier-protein] reductase (n-C8:0) (EC 1.1.1.100), encoded by (CJE139_RS03575 or CJE139_RS04040) or WP_002859879.1.
- (R)-3-Hydroxyoctanoyl-[acyl-carrier protein] → H2O + trans-Oct-2-enoyl-[acyl-carrier protein] in the cytosol. 3-hydroxyacyl-[acyl-carrier-protein] dehydratase (n-C8:0) (EC 4.2.1.59), no gene assigned.
- H+ + NADH + trans-Oct-2-enoyl-[acyl-carrier protein] → NAD+ + Octanoyl-ACP (n-C8:0ACP) in the cytosol. enoyl-[acyl-carrier-protein] reductase (NADH) (n-C8:0) (EC 1.3.1.9), encoded by CJE139_RS02295.
- H+ + Malonyl-[acyl-carrier protein] + Octanoyl-ACP (n-C8:0ACP) → 3-Oxodecanoyl-[acyl-carrier protein] + acyl carrier protein + CO2 in the cytosol. 3-oxoacyl-[acyl-carrier-protein] synthase (n-C10:0) (EC 2.3.1.41), encoded by CJE139_RS04005 and (CJE139_RS06500 or CJE139_RS06460).
- 3-Oxodecanoyl-[acyl-carrier protein] + H+ + NADPH ⇌ (R)-3-Hydroxydecanoyl-[acyl-carrier protein] + NADP+ in the cytosol. 3-oxoacyl-[acyl-carrier-protein] reductase (n-C10:0) (EC 1.1.1.100), encoded by (CJE139_RS04040 or CJE139_RS03575) or WP_002859879.1.
- (R)-3-Hydroxydecanoyl-[acyl-carrier protein] → H2O + trans-Dec-2-enoyl-[acyl-carrier protein] in the cytosol. 3-hydroxyacyl-[acyl-carrier-protein] dehydratase (n-C10:0) (EC 4.2.1.59), no gene assigned.
- H+ + NADH + trans-Dec-2-enoyl-[acyl-carrier protein] → Decanoyl-ACP (n-C10:0ACP) + NAD+ in the cytosol. enoyl-[acyl-carrier-protein] reductase (NADH) (n-C10:0) (EC 1.3.1.9), encoded by CJE139_RS02295.
- Decanoyl-ACP (n-C10:0ACP) + H+ + Malonyl-[acyl-carrier protein] → 3-Oxododecanoyl-[acyl-carrier protein] + acyl carrier protein + CO2 in the cytosol. 3-oxoacyl-[acyl-carrier-protein] synthase (n-C12:0) (EC 2.3.1.41), encoded by (CJE139_RS06500 or CJE139_RS06460) and CJE139_RS04005.
- 3-Oxododecanoyl-[acyl-carrier protein] + H+ + NADPH ⇌ (R)-3-Hydroxydodecanoyl-[acyl-carrier protein] + NADP+ in the cytosol. 3-oxoacyl-[acyl-carrier-protein] reductase (n-C12:0) (EC 1.1.1.100), encoded by (CJE139_RS04040 or CJE139_RS03575) or WP_002859879.1.
- (R)-3-Hydroxydodecanoyl-[acyl-carrier protein] → H2O + trans-Dodec-2-enoyl-[acyl-carrier protein] in the cytosol. 3-hydroxyacyl-[acyl-carrier-protein] dehydratase (n-C12:0) (EC 4.2.1.59), no gene assigned.
- H+ + NADH + trans-Dodec-2-enoyl-[acyl-carrier protein] → Dodecanoyl-ACP (n-C12:0ACP) + NAD+ in the cytosol. enoyl-[acyl-carrier-protein] reductase (NADH) (n-C12:0) (EC 1.3.1.9), encoded by CJE139_RS02295.
- Acetoacetyl-ACP + 23 H+ + 7 Malonyl-[acyl-carrier protein] + 16 NADPH → 7 acyl carrier protein + 7 CO2 + 8 H2O + 16 NADP+ + Octadecanoyl-ACP (n-C18:0ACP) in the cytosol. Fatty acid biosynthesis (n-C18:0), no gene assigned.
- 3-Oxostearoyl-ACP + H+ + NADPH → 3-Hydroxystearoyl-ACP + NADP+ in the cytosol. Fatty Acid Synthase Polyunsaturated Fatty Acid Biosynthesis (EC 2.3.1.85), encoded by WP_002859879.1.

Genes: CJE139_RS04040, CJE139_RS03575, WP_002859879.1, CJE139_RS04005, CJE139_RS06500, CJE139_RS06460, CJE139_RS02295